Carbon fixation in photosynthetic organisms in Lactobacillus acidophilus
Subsystem of Lactobacillus acidophilus CIRM-BIA 442 (Tjmoutinho/Lactobacillus), a genome-scale metabolic model of Lactobacillus acidophilus. It holds 3 reactions and 4 genes.
The model file names no subsystems; reactions are grouped by the subsystem or pathway that their identifiers have in BiGG, VMH, KEGG or MetaCyc, so a group may be only a fragment of its pathway.

- Sedoheptulose 1,7-bisphosphate ⇌ Glycerone-phosphate + D-Erythrose4-phosphate in the cytosol. Sedoheptulose 1,7-bisphosphate D-glyceraldehyde-3-phosphate-lyase (EC 4.1.2.-, 4.1.2.13), encoded by 1226677_._3_._peg_._1539.
- D-fructose-6-phosphate + Glyceraldehyde3-phosphate ⇌ D-Xylulose5-phosphate + D-Erythrose4-phosphate in the cytosol. D-Fructose 6-phosphate:D-glyceraldehyde-3-phosphate glycolaldehyde transferase (EC 2.2.1.1), encoded by 1226677_._3_._peg_._1437 or 1226677_._3_._peg_._1436.
- Phosphate + D-fructose-6-phosphate → H2O + Acetylphosphate + D-Erythrose4-phosphate in the cytosol. D-fructose-6-phosphate D-erythrose-4-phosphate-lyase (adding phosphate; acetyl-phosphate-forming) (EC 4.1.2.22), encoded by 1226677_._3_._peg_._591.

Genes: 1226677_._3_._peg_._1539, 1226677_._3_._peg_._591, 1226677_._3_._peg_._1437, 1226677_._3_._peg_._1436